A KEGG organism pathway
Organism: Xenorhabdus griffiniae (Prokaryotes > Bacteria > Enterobacteria > Xenorhabdus)
Genes are placed on KEGG's reference pathway by orthology. The organism may not use every step.
Only part of this genome's gene assignments is listed here. (part 1 of 2)

[Reaction sequence 1]
Step 1: beta-D-Glucose 6-phosphate <=> D-Glucono-1,5-lactone 6-phosphate. beta-D-Glucose 6-phosphate + NADP+ <=> D-Glucono-1,5-lactone 6-phosphate + NADPH + H+ (R02736, EC 1.1.1.363, 1.1.1.49). Catalysed by glucose-6-phosphate 1-dehydrogenase: zwf (QL128_10760). Alternatively: beta-D-Glucose 6-phosphate + NAD+ <=> D-Glucono-1,5-lactone 6-phosphate + NADH + H+ (R10907, EC 1.1.1.363). Catalysed by glucose-6-phosphate 1-dehydrogenase: zwf.
Step 2: D-Glucono-1,5-lactone 6-phosphate <=> 6-Phospho-D-gluconate. D-Glucono-1,5-lactone 6-phosphate + H2O <=> 6-Phospho-D-gluconate (R02035, EC 3.1.1.31). Catalysed by 6-phosphogluconolactonase: pgl (QL128_13230).
Step 3: 6-Phospho-D-gluconate <=> D-Ribulose 5-phosphate. 6-Phospho-D-gluconate + NADP+ <=> D-Ribulose 5-phosphate + CO2 + NADPH + H+ (R01528, EC 1.1.1.44). Catalysed by 6-phosphogluconate dehydrogenase: gndA (QL128_12905). Alternatively: 6-Phospho-D-gluconate + NAD+ <=> D-Ribulose 5-phosphate + CO2 + NADH + H+ (R10221, EC 1.1.1.343). Catalysed by 6-phosphogluconate dehydrogenase: gndA.
Step 4: D-Ribulose 5-phosphate <=> D-Xylulose 5-phosphate (R01529, EC 5.1.3.1). Catalysed by ribulose-phosphate 3-epimerase: rpe (QL128_00250).
Step 5: From the product of step 3: D-Ribulose 5-phosphate <=> D-Ribose 5-phosphate. D-Ribose 5-phosphate <=> D-Ribulose 5-phosphate (R01056, EC 5.3.1.6). Catalysed by ribose 5-phosphate isomerase A: rpiA (QL128_04615).
Step 6: D-Ribose 5-phosphate + D-Xylulose 5-phosphate <=> Sedoheptulose 7-phosphate + D-Glyceraldehyde 3-phosphate. Sedoheptulose 7-phosphate + D-Glyceraldehyde 3-phosphate <=> D-Ribose 5-phosphate + D-Xylulose 5-phosphate (R01641, EC 2.2.1.1). Catalysed by transketolase: tkt (QL128_15775).
Step 7: Sedoheptulose 7-phosphate + D-Glyceraldehyde 3-phosphate <=> D-Erythrose 4-phosphate + D-Fructose 6-phosphate (R08575, EC 2.2.1.2). Catalysed by transaldolase: tal (QL128_17445).
Step 8: D-Erythrose 4-phosphate + D-Xylulose 5-phosphate <=> D-Fructose 6-phosphate + D-Glyceraldehyde 3-phosphate. D-Fructose 6-phosphate + D-Glyceraldehyde 3-phosphate <=> D-Erythrose 4-phosphate + D-Xylulose 5-phosphate (R01067, EC 2.2.1.1). Catalysed by transketolase: tkt.
Step 9: D-Fructose 6-phosphate <=> alpha-D-Glucose 6-phosphate. alpha-D-Glucose 6-phosphate <=> D-Fructose 6-phosphate (R13199, EC 5.3.1.9). Catalysed by glucose-6-phosphate isomerase: pgi (QL128_03380).
Step 10: alpha-D-Glucose 6-phosphate <=> beta-D-Glucose 6-phosphate (R02739, EC 5.1.3.15, 5.3.1.9). Catalysed by glucose-6-phosphate 1-epimerase: QL128_09720; glucose-6-phosphate isomerase: pgi.

[Reaction sequence 2]
Step 1: Phenylacetic acid <=> Phenylacetyl-CoA. ATP + Phenylacetic acid + CoA <=> AMP + Diphosphate + Phenylacetyl-CoA (R02539, EC 6.2.1.30). Catalysed by phenylacetate-CoA ligase: paaK (QL128_00560).
Step 2: Phenylacetyl-CoA <=> 2-(1,2-Epoxy-1,2-dihydrophenyl)acetyl-CoA. Phenylacetyl-CoA + Oxygen + NADPH + H+ <=> 2-(1,2-Epoxy-1,2-dihydrophenyl)acetyl-CoA + H2O + NADP+ (R09838, EC 1.14.13.149). Catalysed by ring-1,2-phenylacetyl-CoA epoxidase subunit PaaA: paaA (QL128_00610); ring-1,2-phenylacetyl-CoA epoxidase subunit PaaB: paaB (QL128_00605); ring-1,2-phenylacetyl-CoA epoxidase subunit PaaC: paaC (QL128_00600); ring-1,2-phenylacetyl-CoA epoxidase subunit PaaD: paaD (QL128_00595); ring-1,2-phenylacetyl-CoA epoxidase subunit PaaE: paaE (QL128_00590).
Step 3: 2-(1,2-Epoxy-1,2-dihydrophenyl)acetyl-CoA <=> 2-Oxepin-2(3H)-ylideneacetyl-CoA (R09837, EC 5.3.3.18). Catalysed by 2-(1,2-epoxy-1,2-dihydrophenyl)acetyl-CoA isomerase: paaG (QL128_00580).
Step 4: 2-Oxepin-2(3H)-ylideneacetyl-CoA <=> 3-Oxo-5,6-dehydrosuberyl-CoA semialdehyde. 2-Oxepin-2(3H)-ylideneacetyl-CoA + H2O <=> 3-Oxo-5,6-dehydrosuberyl-CoA semialdehyde (R09836, EC 3.3.2.12). Catalysed by oxepin-CoA hydrolase / 3-oxo-5,6-dehydrosuberyl-CoA semialdehyde dehydrogenase: paaZ (QL128_00615).
Step 5: 3-Oxo-5,6-dehydrosuberyl-CoA semialdehyde <=> 3-Oxo-5,6-dehydrosuberyl-CoA. 3-Oxo-5,6-dehydrosuberyl-CoA semialdehyde + NADP+ + H2O <=> 3-Oxo-5,6-dehydrosuberyl-CoA + NADPH + H+ (R09820, EC 1.2.1.91). Catalysed by oxepin-CoA hydrolase / 3-oxo-5,6-dehydrosuberyl-CoA semialdehyde dehydrogenase: paaZ.
Step 6: 3-Oxo-5,6-dehydrosuberyl-CoA <=> 5-Carboxy-2-pentenoyl-CoA. 3-Oxo-5,6-dehydrosuberyl-CoA + CoA <=> 5-Carboxy-2-pentenoyl-CoA + Acetyl-CoA (R09839, EC 2.3.1.223). Catalysed by 3-oxo-5,6-didehydrosuberyl-CoA/3-oxoadipyl-CoA thiolase: pcaF (QL128_00565); 2-(1,2-epoxy-1,2-dihydrophenyl)acetyl-CoA isomerase: paaG.
Step 7: 5-Carboxy-2-pentenoyl-CoA <=> (3S)-3-Hydroxyadipyl-CoA. 5-Carboxy-2-pentenoyl-CoA + H2O <=> (3S)-3-Hydroxyadipyl-CoA (R06942, EC 4.2.1.17). Catalysed by enoyl-CoA hydratase: paaF (QL128_00585); 3-hydroxyacyl-CoA dehydrogenase / enoyl-CoA hydratase / 3-hydroxybutyryl-CoA epimerase: fadJ (QL128_06800); 3-hydroxyacyl-CoA dehydrogenase / enoyl-CoA hydratase / 3-hydroxybutyryl-CoA epimerase / enoyl-CoA isomerase: fadB (QL128_03610).
Step 8: (3S)-3-Hydroxyadipyl-CoA <=> 3-Oxoadipyl-CoA. (3S)-3-Hydroxyadipyl-CoA + NAD+ <=> 3-Oxoadipyl-CoA + NADH + H+ (R06941, EC 1.1.1.157, 1.1.1.35). Catalysed by 3-hydroxybutyryl-CoA dehydrogenase: QL128_00575; 3-hydroxyacyl-CoA dehydrogenase / enoyl-CoA hydratase / 3-hydroxybutyryl-CoA epimerase: fadJ; 3-hydroxyacyl-CoA dehydrogenase / enoyl-CoA hydratase / 3-hydroxybutyryl-CoA epimerase / enoyl-CoA isomerase: fadB.
Step 9: 3-Oxoadipyl-CoA <=> Succinyl-CoA. Succinyl-CoA + Acetyl-CoA <=> CoA + 3-Oxoadipyl-CoA (R00829, EC 2.3.1.16, 2.3.1.174). Catalysed by acetyl-CoA acyltransferase: fadA (QL128_03605), fadI (QL128_06795); 3-oxo-5,6-didehydrosuberyl-CoA/3-oxoadipyl-CoA thiolase: pcaF.

[Reaction sequence 3]
Step 1: 3,4-Dihydroxyphenylacetate <=> 2-Hydroxy-5-carboxymethylmuconate semialdehyde. 3,4-Dihydroxyphenylacetate + Oxygen <=> 2-Hydroxy-5-carboxymethylmuconate semialdehyde (R03303, EC 1.13.11.15). Catalysed by 3,4-dihydroxyphenylacetate 2,3-dioxygenase: hpaD (QL128_15695).
Step 2: 2-Hydroxy-5-carboxymethylmuconate semialdehyde <=> 5-Carboxymethyl-2-hydroxymuconate. 2-Hydroxy-5-carboxymethylmuconate semialdehyde + NAD+ + H2O <=> 5-Carboxymethyl-2-hydroxymuconate + NADH + H+ (R04418, EC 1.2.1.60). Catalysed by 5-carboxymethyl-2-hydroxymuconic-semialdehyde dehydrogenase: hpaE (QL128_15690).
Step 3: 5-Carboxymethyl-2-hydroxymuconate <=> 5-Carboxy-2-oxohept-3-enedioate (R04379, EC 5.3.3.10). Catalysed by 5-carboxymethyl-2-hydroxymuconate isomerase: QL128_15700.
Step 4: 5-Carboxy-2-oxohept-3-enedioate <=> 2-Hydroxyhepta-2,4-dienedioate. 5-Carboxy-2-oxohept-3-enedioate <=> 2-Hydroxyhepta-2,4-dienedioate + CO2 (R04380, EC 4.1.1.68). Catalysed by 5-oxopent-3-ene-1,2,5-tricarboxylate decarboxylase / 2-hydroxyhepta-2,4-diene-1,7-dioate isomerase: QL128_15680, QL128_15685.
Step 5: 2-Hydroxyhepta-2,4-dienedioate <=> 2-Oxohept-3-enedioate. 2-Oxohept-3-enedioate <=> 2-Hydroxyhepta-2,4-dienedioate (R04134, EC 5.3.3.-). Catalysed by 5-oxopent-3-ene-1,2,5-tricarboxylate decarboxylase / 2-hydroxyhepta-2,4-diene-1,7-dioate isomerase: QL128_15680, QL128_15685.

[Reaction sequence 4 (genes listed for only part of it)]
Step 1: Oxaloacetate + Propanoyl-CoA <=> 2-Methylcitrate. 2-Methylcitrate + CoA <=> Propanoyl-CoA + Oxaloacetate + H2O (R00931, EC 2.3.3.5). Catalysed by 2-methylcitrate synthase: prpC (QL128_05165).
Step 2: 2-Methylcitrate <=> 2-Methyl-trans-aconitate. Reaction R11263.
Step 3: 2-Methyl-trans-aconitate <=> (Z)-But-2-ene-1,2,3-tricarboxylate. Reaction R11264.
* Alternative to steps 2-3: 2-Methylcitrate <=> (Z)-But-2-ene-1,2,3-tricarboxylate. 2-Methylcitrate <=> (Z)-But-2-ene-1,2,3-tricarboxylate + H2O (R04424, EC 4.2.1.79). Catalysed by 2-methylcitrate dehydratase: QL128_05160.
Step 4: (Z)-But-2-ene-1,2,3-tricarboxylate <=> (2S,3R)-3-Hydroxybutane-1,2,3-tricarboxylate. (2S,3R)-3-Hydroxybutane-1,2,3-tricarboxylate <=> (Z)-But-2-ene-1,2,3-tricarboxylate + H2O (R04425, EC 4.2.1.99). Catalysed by aconitate hydratase 2 / 2-methylisocitrate dehydratase: acnB (QL128_04555); aconitate hydratase A / 2-methylisocitrate dehydratase: acnA (QL128_09990).
Step 5: (2S,3R)-3-Hydroxybutane-1,2,3-tricarboxylate <=> Succinate. (2S,3R)-3-Hydroxybutane-1,2,3-tricarboxylate <=> Pyruvate + Succinate (R00409, EC 4.1.3.30). Catalysed by isocitrate/methylisocitrate lyase: aceA (QL128_03355); methylisocitrate lyase: prpB (QL128_05170).
Step 6: Succinate <=> Fumarate. Quinone + Succinate <=> Hydroquinone + Fumarate (R02164, EC 1.3.5.1). Catalysed by succinate dehydrogenase flavoprotein subunit: sdhA (QL128_13380); succinate dehydrogenase iron-sulfur subunit: QL128_13375; succinate dehydrogenase cytochrome b subunit: sdhC (QL128_13390); succinate dehydrogenase membrane anchor subunit: sdhD (QL128_13385); succinate dehydrogenase flavoprotein subunit: frdA (QL128_01920); succinate dehydrogenase iron-sulfur subunit: QL128_01915; succinate dehydrogenase subunit C: frdC (QL128_01910); succinate dehydrogenase subunit D: frdD (QL128_01905).
Step 7: Fumarate <=> (S)-Malate. (S)-Malate <=> Fumarate + H2O (R01082, EC 4.2.1.2). Catalysed by fumarate hydratase, class II: fumC (QL128_10095).
Step 8: (S)-Malate <=> Oxaloacetate. (S)-Malate + NAD+ <=> Oxaloacetate + NADH + H+ (R00342, EC 1.1.1.37). Catalysed by malate dehydrogenase: mdh (QL128_19215).

[Reaction sequence 5]
Step 1: Sulfate <=> Adenylyl sulfate. ATP + Sulfate <=> Diphosphate + Adenylyl sulfate (R00529, EC 2.7.7.4). Catalysed by sulfate adenylyltransferase subunit 1: cysN (QL128_03740); sulfate adenylyltransferase subunit 2: cysD (QL128_03735).
Step 2: Adenylyl sulfate <=> 3'-Phosphoadenylyl sulfate. ATP + Adenylyl sulfate <=> ADP + 3'-Phosphoadenylyl sulfate (R00509, EC 2.7.1.25). Catalysed by adenylylsulfate kinase: cysC (QL128_03745).
Step 3: 3'-Phosphoadenylyl sulfate <=> Sulfite. Thioredoxin + 3'-Phosphoadenylyl sulfate <=> Thioredoxin disulfide + Sulfite + Adenosine 3',5'-bisphosphate (R02021, EC 1.8.4.8). Catalysed by phosphoadenosine phosphosulfate reductase: QL128_03700.
Step 4: Sulfite <=> Hydrogen sulfide. Hydrogen sulfide + 3 NADP+ + 3 H2O <=> Sulfite + 3 NADPH + 3 H+ (R00858, EC 1.8.1.2). Catalysed by sulfite reductase (NADPH) flavoprotein alpha-component: cysJ (QL128_03690); sulfite reductase (NADPH) hemoprotein beta-component: cysI (QL128_03695).

[Reaction sequence 6]
Step 1: Acetyl-CoA <=> Acetyl phosphate. Acetyl-CoA + Orthophosphate <=> CoA + Acetyl phosphate (R00230, EC 2.3.1.8). Catalysed by phosphate acetyltransferase: pta (QL128_07080).
Step 2: Acetyl phosphate <=> Acetate. ATP + Acetate <=> ADP + Acetyl phosphate (R00315, EC 2.7.2.1). Catalysed by acetate kinase: ackA (QL128_07085).

[Reaction sequence 7 (genes listed for only part of it)]
Step 1: CO2 + D-Ribulose 1,5-bisphosphate <=> 3-Phospho-D-glycerate. Reaction R00024.
Step 2: 3-Phospho-D-glycerate <=> 3-Phospho-D-glyceroyl phosphate. ATP + 3-Phospho-D-glycerate <=> ADP + 3-Phospho-D-glyceroyl phosphate (R01512, EC 2.7.2.3). Catalysed by phosphoglycerate kinase: pgk (QL128_15765).
Step 3: 3-Phospho-D-glyceroyl phosphate <=> D-Glyceraldehyde 3-phosphate. D-Glyceraldehyde 3-phosphate + Orthophosphate + NAD+ <=> 3-Phospho-D-glyceroyl phosphate + NADH + H+ (R01061, EC 1.2.1.12). Catalysed by glyceraldehyde 3-phosphate dehydrogenase (phosphorylating): gapA (QL128_09725).
Step 4: D-Glyceraldehyde 3-phosphate <=> Glycerone phosphate (R01015, EC 5.3.1.1). Catalysed by triosephosphate isomerase (TIM): tpiA (QL128_20385).
Step 5: D-Glyceraldehyde 3-phosphate + Glycerone phosphate <=> D-Fructose 1,6-bisphosphate. D-Fructose 1,6-bisphosphate <=> Glycerone phosphate + D-Glyceraldehyde 3-phosphate (R01068, EC 4.1.2.13). Catalysed by fructose-bisphosphate aldolase, class II: fbaA (QL128_15760); fructose-bisphosphate aldolase, class I: fbaB (QL128_07880).
Step 6: D-Fructose 1,6-bisphosphate <=> D-Fructose 6-phosphate. D-Fructose 1,6-bisphosphate + H2O <=> D-Fructose 6-phosphate + Orthophosphate (R00762, EC 3.1.3.11). Catalysed by fructose-1,6-bisphosphatase I: fbp (QL128_19230).
Step 7: D-Fructose 6-phosphate + D-Glyceraldehyde 3-phosphate <=> D-Erythrose 4-phosphate + D-Xylulose 5-phosphate. Reaction R01067 (tkt), as in step 8 of reaction sequence 1.
Step 8: D-Erythrose 4-phosphate + Glycerone phosphate <=> Sedoheptulose 1,7-bisphosphate. Sedoheptulose 1,7-bisphosphate <=> Glycerone phosphate + D-Erythrose 4-phosphate (R01829, EC 4.1.2.13). Catalysed by fructose-bisphosphate aldolase, class II: fbaA; fructose-bisphosphate aldolase, class I: fbaB.
Step 9: From the product of step 7: D-Erythrose 4-phosphate + D-Fructose 6-phosphate <=> Sedoheptulose 7-phosphate + D-Glyceraldehyde 3-phosphate. Reaction R08575 (tal), as in step 7 of reaction sequence 1.
Step 10: From the product of step 8: Sedoheptulose 1,7-bisphosphate <=> Sedoheptulose 7-phosphate. Reaction R01845.
Step 11: Sedoheptulose 7-phosphate + D-Glyceraldehyde 3-phosphate <=> D-Ribose 5-phosphate + D-Xylulose 5-phosphate. Reaction R01641 (tkt), as in step 6 of reaction sequence 1.
Step 12: D-Ribose 5-phosphate <=> D-Ribulose 5-phosphate. Reaction R01056 (rpiA), as in step 5 of reaction sequence 1.
Step 13: From the product of step 11: D-Xylulose 5-phosphate <=> D-Ribulose 5-phosphate. Reaction R01529 (rpe), as in step 4 of reaction sequence 1.
Step 14: D-Ribulose 5-phosphate <=> D-Ribulose 1,5-bisphosphate. ATP + D-Ribulose 5-phosphate <=> ADP + D-Ribulose 1,5-bisphosphate (R01523, EC 2.7.1.19). Catalysed by phosphoribulokinase: QL128_01575.

[Reaction sequence 8 (genes listed for only part of it)]
Step 1: Acetyl-CoA <=> Pyruvate. Reaction R01196 or R10866.
Step 2: Pyruvate <=> Phosphoenolpyruvate. ATP + Pyruvate + H2O <=> AMP + Phosphoenolpyruvate + Orthophosphate (R00199, EC 2.7.9.2). Catalysed by pyruvate, water dikinase: ppsA (QL128_09340).
Step 3: Phosphoenolpyruvate <=> Oxaloacetate. Orthophosphate + Oxaloacetate <=> H2O + Phosphoenolpyruvate + CO2 (R00345, EC 4.1.1.31). Catalysed by phosphoenolpyruvate carboxylase: ppc (QL128_20285).
Step 4: Oxaloacetate <=> (S)-Malate. Reaction R00342 (mdh), as in step 8 of reaction sequence 4.
Step 5: (S)-Malate <=> Fumarate. Reaction R01082 (fumC), as in step 7 of reaction sequence 4.
Step 6: Fumarate <=> Succinate. Reaction R02164 (sdhA, QL128_13375, sdhC, sdhD, frdA, QL128_01915, frdC, frdD), as in step 6 of reaction sequence 4.
Step 7: Succinate <=> Succinyl-CoA. ATP + Succinate + CoA <=> ADP + Orthophosphate + Succinyl-CoA (R00405, EC 6.2.1.5). Catalysed by succinyl-CoA synthetase alpha subunit: sucD (QL128_13355); succinyl-CoA synthetase beta subunit: sucC (QL128_13360).
Step 8: Succinyl-CoA <=> 2-Oxoglutarate. Reaction R01197.
Step 9: 2-Oxoglutarate <=> Isocitrate. Isocitrate + NADP+ <=> 2-Oxoglutarate + CO2 + NADPH + H+ (R00267, EC 1.1.1.42). Catalysed by isocitrate dehydrogenase: icd (QL128_07785).
Step 10: Isocitrate <=> cis-Aconitate. Isocitrate <=> cis-Aconitate + H2O (R01900, EC 4.2.1.3). Catalysed by aconitate hydratase: acnA; aconitate hydratase 2 / 2-methylisocitrate dehydratase: acnB.
Step 11: cis-Aconitate <=> Citrate. Citrate <=> cis-Aconitate + H2O (R01325, EC 4.2.1.3). Catalysed by aconitate hydratase: acnA; aconitate hydratase 2 / 2-methylisocitrate dehydratase: acnB.
Step 12: Citrate <=> (3S)-Citryl-CoA. Reaction R01322.
Step 13: (3S)-Citryl-CoA <=> Oxaloacetate + Acetyl-CoA. Reaction R00354.

[Reaction sequence 9 (genes listed for only part of it)]
Step 1: D-Gluconic acid <=> 2-Dehydro-3-deoxy-D-gluconate. Reaction R01538.
Step 2: 2-Dehydro-3-deoxy-D-gluconate <=> 2-Dehydro-3-deoxy-6-phospho-D-gluconate. ATP + 2-Dehydro-3-deoxy-D-gluconate <=> ADP + 2-Dehydro-3-deoxy-6-phospho-D-gluconate (R01541, EC 2.7.1.45). Catalysed by 2-dehydro-3-deoxygluconokinase: QL128_18425.
Step 3: 2-Dehydro-3-deoxy-6-phospho-D-gluconate <=> D-Glyceraldehyde 3-phosphate + Pyruvate (R05605, EC 4.1.2.14). Catalysed by 2-dehydro-3-deoxyphosphogluconate aldolase / (4S)-4-hydroxy-2-oxoglutarate aldolase: QL128_18430.
Step 4: D-Glyceraldehyde 3-phosphate <=> 3-Phospho-D-glyceroyl phosphate. Reaction R01061 (gapA), as in step 3 of reaction sequence 7.
Step 5: 3-Phospho-D-glyceroyl phosphate <=> 3-Phospho-D-glycerate. Reaction R01512 (pgk), as in step 2 of reaction sequence 7.

[Further reactions]
* Acetyl-CoA <=> Malonyl-CoA. ATP + Acetyl-CoA + HCO3- <=> ADP + Orthophosphate + Malonyl-CoA (R00742, EC 6.4.1.2). Catalysed by acetyl-CoA carboxylase, biotin carboxylase subunit: accC (QL128_02225); acetyl-CoA carboxylase carboxyl transferase subunit alpha: accA (QL128_03260); acetyl-CoA carboxylase carboxyl transferase subunit beta: accD (QL128_06945); acetyl-CoA carboxylase biotin carboxyl carrier protein: accB (QL128_02230); acetyl-CoA/propionyl-CoA/long-chain acyl-CoA carboxylase, biotin carboxylase, biotin carboxyl carrier protein: QL128_01895.
* 3-Hydroxypropionyl-CoA <=> Propenoyl-CoA. 3-Hydroxypropionyl-CoA <=> Propenoyl-CoA + H2O (R03045, EC 4.2.1.17). Catalysed by enoyl-CoA hydratase: paaF; 3-hydroxyacyl-CoA dehydrogenase / enoyl-CoA hydratase / 3-hydroxybutyryl-CoA epimerase: fadJ; 3-hydroxyacyl-CoA dehydrogenase / enoyl-CoA hydratase / 3-hydroxybutyryl-CoA epimerase / enoyl-CoA isomerase: fadB.
* Propanoyl-CoA <=> (S)-Methylmalonyl-CoA. ATP + Propanoyl-CoA + HCO3- <=> ADP + Orthophosphate + (S)-Methylmalonyl-CoA (R01859, EC 6.4.1.3). Catalysed by acetyl-CoA/propionyl-CoA/long-chain acyl-CoA carboxylase, biotin carboxylase, biotin carboxyl carrier protein: QL128_01895.
* Crotonoyl-CoA <=> (S)-3-Hydroxybutanoyl-CoA. (S)-3-Hydroxybutanoyl-CoA <=> Crotonoyl-CoA + H2O (R03026, EC 4.2.1.17). Catalysed by enoyl-CoA hydratase: paaF; 3-hydroxyacyl-CoA dehydrogenase / enoyl-CoA hydratase / 3-hydroxybutyryl-CoA epimerase: fadJ; 3-hydroxyacyl-CoA dehydrogenase / enoyl-CoA hydratase / 3-hydroxybutyryl-CoA epimerase / enoyl-CoA isomerase: fadB.
* (S)-3-Hydroxybutanoyl-CoA <=> Acetoacetyl-CoA. (S)-3-Hydroxybutanoyl-CoA + NAD+ <=> Acetoacetyl-CoA + NADH + H+ (R01975, EC 1.1.1.35). Catalysed by 3-hydroxyacyl-CoA dehydrogenase / enoyl-CoA hydratase / 3-hydroxybutyryl-CoA epimerase: fadJ; 3-hydroxyacyl-CoA dehydrogenase / enoyl-CoA hydratase / 3-hydroxybutyryl-CoA epimerase / enoyl-CoA isomerase: fadB.
* Acetoacetyl-CoA <=> Acetyl-CoA. 2 Acetyl-CoA <=> CoA + Acetoacetyl-CoA (R00238, EC 2.3.1.16). Catalysed by acetyl-CoA acyltransferase: fadA, fadI.
* 2-Hydroxymuconate <=> gamma-Oxalocrotonate (R03966, EC 5.3.2.6). Catalysed by 4-oxalocrotonate tautomerase: QL128_01100.
* Acetaldehyde <=> Acetyl-CoA. Acetaldehyde + CoA + NAD+ <=> Acetyl-CoA + NADH + H+ (R00228, EC 1.2.1.10). Catalysed by acetaldehyde dehydrogenase / alcohol dehydrogenase: adhE (QL128_09820).
* 2-Hydroxy-5-methyl-cis,cis-muconate <=> 2-Oxo-5-methyl-cis-muconate (R05389, EC 5.3.2.6). Catalysed by 4-oxalocrotonate tautomerase: QL128_01100.
* Oxaloacetate + Acetyl-CoA <=> Citrate. Citrate + CoA <=> Acetyl-CoA + H2O + Oxaloacetate (R00351, EC 2.3.3.1, 2.3.3.5). Catalysed by citrate synthase: QL128_13395; 2-methylcitrate synthase: prpC.
* Isocitrate <=> Oxalosuccinate. Isocitrate + NADP+ <=> Oxalosuccinate + NADPH + H+ (R01899, EC 1.1.1.42). Catalysed by isocitrate dehydrogenase: icd.
* Oxalosuccinate <=> 2-Oxoglutarate. Oxalosuccinate <=> 2-Oxoglutarate + CO2 (R00268, EC 1.1.1.42). Catalysed by isocitrate dehydrogenase: icd.
* 2-Oxoglutarate <=> L-Glutamate. L-Glutamate + NADP+ + H2O <=> 2-Oxoglutarate + Ammonia + NADPH + H+ (R00248, EC 1.4.1.13, 1.4.1.4). Catalysed by glutamate dehydrogenase (NADP+): gdhA (QL128_00410); glutamate synthase (NADPH) large chain: gltB (QL128_02500); glutamate synthase (NADPH) small chain: QL128_02495.
* 5-Oxopentanoate <=> Glutarate. 5-Oxopentanoate + NAD+ + H2O <=> Glutarate + NADH + H+ (R02401, EC 1.2.1.20). Catalysed by succinate-semialdehyde dehydrogenase / glutarate-semialdehyde dehydrogenase: QL128_15705.
* (S)-2-Hydroxyglutarate <=> 2-Oxoglutarate. (S)-2-Hydroxyglutarate + Quinone <=> 2-Oxoglutarate + Hydroquinone (R12217, EC 1.1.5.13). Catalysed by (S)-2-hydroxyglutarate dehydrogenase: lhgO (QL128_11230).
* L-Lysine <=> D-Lysine (R00460, EC 5.1.1.10). Catalysed by amino-acid racemase: QL128_11075; amino-acid racemase: alr (QL128_02345).
* Glycine <=> L-Serine. 5,10-Methylenetetrahydrofolate + Glycine + H2O <=> Tetrahydrofolate + L-Serine (R00945, EC 2.1.2.1). Catalysed by glycine hydroxymethyltransferase: glyA (QL128_06415).
* Hydroxypyruvate <=> D-Glycerate. D-Glycerate + NAD+ <=> Hydroxypyruvate + NADH + H+ (R01388, EC 1.1.1.81). Catalysed by glyoxylate/hydroxypyruvate reductase: ghrA (QL128_11005).
* D-Glycerate <=> 2-Phospho-D-glycerate. D-Glycerate + ATP <=> 2-Phospho-D-glycerate + ADP (R08572, EC 2.7.1.165). Catalysed by glycerate 2-kinase: QL128_02065.
* 2-Phospho-D-glycerate <=> Phosphoenolpyruvate. 2-Phospho-D-glycerate <=> Phosphoenolpyruvate + H2O (R00658, EC 4.2.1.11). Catalysed by enolase 1/2/3: eno (QL128_04240).
* Acetate <=> Acetyl-CoA. ATP + Acetate + CoA <=> AMP + Diphosphate + Acetyl-CoA (R00235, EC 6.2.1.1). Catalysed by acetyl-CoA synthetase: acs (QL128_00225).
* 10-Formyltetrahydrofolate <=> 5,10-Methenyltetrahydrofolate. 5,10-Methenyltetrahydrofolate + H2O <=> 10-Formyltetrahydrofolate + H+ (R01655, EC 3.5.4.9). Catalysed by methylenetetrahydrofolate dehydrogenase (NADP+) / methenyltetrahydrofolate cyclohydrolase: folD (QL128_16400).
* 5,10-Methenyltetrahydrofolate <=> 5,10-Methylenetetrahydrofolate. 5,10-Methylenetetrahydrofolate + NADP+ <=> 5,10-Methenyltetrahydrofolate + NADPH (R01220, EC 1.5.1.5). Catalysed by methylenetetrahydrofolate dehydrogenase (NADP+) / methenyltetrahydrofolate cyclohydrolase: folD.
* 5,10-Methylenetetrahydrofolate <=> 5-Methyltetrahydrofolate. 5-Methyltetrahydrofolate + NAD+ <=> 5,10-Methylenetetrahydrofolate + NADH + H+ (R07168, EC 1.5.1.54). Catalysed by methylenetetrahydrofolate reductase (NADH): metF (QL128_20280).
* Maleic acid <=> Fumarate (R01087, EC 5.2.1.1). Catalysed by maleate isomerase: QL128_02900.
* (2R)-3-Sulfolactate <=> 3-Sulfopyruvate. (2R)-3-Sulfolactate + NAD+ <=> 3-Sulfopyruvate + NADH + H+ (R07136, EC 1.1.1.37). Catalysed by malate dehydrogenase: mdh.
* D-Galactonate <=> 2-Dehydro-3-deoxy-D-galactonate. D-Galactonate <=> 2-Dehydro-3-deoxy-D-galactonate + H2O (R03033, EC 4.2.1.6). Catalysed by galactonate dehydratase: dgoD (QL128_10855).
* L-Aspartate <=> 4-Phospho-L-aspartate. ATP + L-Aspartate <=> ADP + 4-Phospho-L-aspartate (R00480, EC 2.7.2.4). Catalysed by aspartate kinase: lysC (QL128_03375); bifunctional aspartokinase / homoserine dehydrogenase 1: thrA (QL128_17425); bifunctional aspartokinase / homoserine dehydrogenase 2: QL128_20290.
* D-Galacturonate <=> D-Tagaturonate (R01983, EC 5.3.1.12). Catalysed by glucuronate isomerase: uxaC (QL128_18420).
* 3-Oxopropanoate <=> Acetyl-CoA. 3-Oxopropanoate + CoA + NAD+ <=> Acetyl-CoA + CO2 + NADH + H+ (R00705, EC 1.2.1.18, 1.2.1.27). Catalysed by malonate-semialdehyde dehydrogenase (acetylating) / methylmalonate-semialdehyde dehydrogenase: QL128_15650.
* 3-Oxopropanoate <=> Acetyl-CoA. 3-Oxopropanoate + CoA + NADP+ <=> Acetyl-CoA + CO2 + NADPH + H+ (R00706, EC 1.2.1.18). Catalysed by malonate-semialdehyde dehydrogenase (acetylating) / methylmalonate-semialdehyde dehydrogenase: QL128_15650.
* D-Fructose 6-phosphate <=> D-Fructose 1,6-bisphosphate. ATP + D-Fructose 6-phosphate <=> ADP + D-Fructose 1,6-bisphosphate (R00756, EC 2.7.1.11). Catalysed by 6-phosphofructokinase 1: pfkA (QL128_20395).
* Oxaloacetate <=> Phosphoenolpyruvate. ATP + Oxaloacetate <=> ADP + Phosphoenolpyruvate + CO2 (R00341, EC 4.1.1.49). Catalysed by phosphoenolpyruvate carboxykinase (ATP): pckA (QL128_00325).
* (S)-Malate <=> Pyruvate + CO2. (S)-Malate + NADP+ <=> Pyruvate + CO2 + NADPH + H+ (R00216, EC 1.1.1.40). Catalysed by malate dehydrogenase (oxaloacetate-decarboxylating)(NADP+): maeB (QL128_08075).
* 2'-Aminobiphenyl-2,3-diol <=> 2-Hydroxy-6-oxo-(2'-aminophenyl)-hexa-2,4-dienoate. 2'-Aminobiphenyl-2,3-diol + Oxygen <=> 2-Hydroxy-6-oxo-(2'-aminophenyl)-hexa-2,4-dienoate (R05415, EC 1.13.11.-). Catalysed by 2'-aminobiphenyl-2,3-diol 1,2-dioxygenase, small subunit: QL128_18255.
* Acetaldehyde <=> Acetate. Acetaldehyde + NAD+ + H2O <=> Acetate + NADH + H+ (R00710, EC 1.2.1.3). Catalysed by aldehyde dehydrogenase (NAD+): QL128_04230.
* Glycolate <=> Glyoxylate. Glycolate + NADP+ <=> Glyoxylate + NADPH + H+ (R00465, EC 1.1.1.79). Catalysed by glyoxylate/hydroxypyruvate reductase: ghrA.

This pathway is Microbial metabolism in diverse environments - Xenorhabdus griffiniae.
KEGG pathway xgr01120
Class: Pathway map
